Aflatoxin biosynthesis in Verminephrobacter eiseniae (strain EF01-2)
Subsystem of Path2Models BMID000000141883, a genome-scale metabolic model of Verminephrobacter eiseniae (strain EF01-2). It holds 1 reaction and 5 genes.
The model assigns no subsystems; reactions are grouped by the KEGG pathway of their KEGG reaction, so a group may be only a fragment of its pathway. Arrows are two-way because the pipeline did not curate directions.

1. Acetyl-CoA:carbon-dioxide ligase (ADP-forming) (MNXR358_i), EC 6.4.1.2
   H(+) + malonyl-CoA(5-) + ADP + phosphate <-> acetyl-CoA(4-) + ATP + bicarbonate  (intracellular)
   Genes: accB [Veis_1489] or accC [Veis_1490] or VEIS_RS22165 [Veis_4579] or accD [Veis_4866] or VEIS_RS23955 [Veis_4938]
   KEGG R00742